Heme synthesis in Escherichia coli P0299438 8
Subsystem of AGORA2 Escherichia coli P0299438 8, a genome-scale metabolic model of Escherichia coli P0299438 8, version 2.01. It holds 9 reactions and 8 genes.

1. Ferrochelatase, Cytosol (FCLTc)
   Fe2+ + Protoporphyrin => 2 H+ + Protoheme  (cytosol)
   Genes: ECP02994388_RS03710
   MetaNetX MNXR70157

2. Heme O synthase (HEMEOS), EC 2.5.1.-
   Farnesyl diphosphate + H2O + Protoheme => Heme O + Diphosphate  (cytosol)
   Genes: ECP02994388_RS03470
   MetaNetX MNXR83103

3. glutamate-1-semialdehyde aminotransferase (G1SAT), EC 5.4.3.8
   L-Glutamate 1-semialdehyde <=> 5-Amino-4-oxopentanoate  (cytosol)
   Genes: ECP02994388_RS01965
   MetaNetX MNXR2422

4. Porphobilinogen Synthase (PPBNGS), EC 4.2.1.24
   2 5-Amino-4-oxopentanoate => 2 H2O + H+ + Porphobilinogen  (cytosol)
   Genes: ECP02994388_RS03165
   Rhea 24067; KEGG R00036; MetaNetX MNXR103095

5. Hydroxymethylbilane Synthase (HMBS), EC 2.5.1.61, 4.3.1.8
   H2O + 4 Porphobilinogen => Hydroxymethylbilane + 4 Ammonium  (cytosol)
   Genes: ECP02994388_RS22775
   Rhea 13188; KEGG R00084; MetaNetX MNXR100658

6. Uroporphyrinogen-Iii Synthase (UPP3S), EC 4.2.1.75
   Hydroxymethylbilane => H2O + Uroporphyrinogen III  (cytosol)
   Genes: ECP02994388_RS22770
   KEGG R03165; MetaNetX MNXR105139

7. Uroporphyrinogen Decarboxylase (Uroporphyrinogen Iii) (UPPDC1), EC 4.1.1.37
   4 H+ + Uroporphyrinogen III => 4 CO2 + Coproporphyrinogen III  (cytosol)
   Genes: ECP02994388_RS24020
   KEGG R03197; MetaNetX MNXR105140

8. Coproporphyrinogen Oxidase (O2 Required) (CPPPGO), EC 1.3.3.3
   Coproporphyrinogen III + 2 H+ + O2 => 2 CO2 + 2 H2O + Protoporphyrinogen IX  (cytosol)
   Genes: ECP02994388_RS14875
   Rhea 18260; KEGG R03220; MetaNetX MNXR96880

9. uroporphyrinogen decarboxylase (uroporphyrinogen I) (UPPDC2b), EC 4.1.1.37
   UroporphyrinogenI + 4 H+ => 4 CO2 + Coproporphyrinogen I  (cytosol)
   Genes: ECP02994388_RS24020
   MetaNetX MNXR5289